Lysine metabolism in Klebsiella pneumoniae 646 1568
Subsystem of AGORA2 Klebsiella pneumoniae 646 1568, a genome-scale metabolic model of Klebsiella pneumoniae 646 1568, version 2.01. It holds 23 reactions and 30 genes.
Reactions are grouped by the subsystem they have in other AGORA2 strains.

reaction | equation | compartment | EC | gene rule | PMID
2OXOADOX: 2-oxodipate:lipoamide 2-oxidoreductase(decarboxylating and acceptor-succinylating) | 2-oxoadipate(2-) + CoA + NAD+ → CO2 + glutaryl-CoA(5-) + NADH | cytoplasm | - | WP_004151782.1 | -
ACCOALYS2: Lysine biosynthesis AAA pathway 2/AcetylCoA to Lysine | N2-Acetyl-L-aminoadipyl-delta-phosphate + NADPH → N2-Acetyl-L-aminoadipate semialdehyde + NADP+ + phosphate | cytoplasm | - | J054_RS10500 or WP_004884666.1 or WP_002920570.1 or WP_002913227.1 or J054_RS21855 | -
CELYSOR: N2-(D-1-carboxylethyl)-L-lysine:NADP+ oxidoreductase (L-lysine-forming) | H2O + Lysopine + NADP+ ⇌ H+ + L-lysine + NADPH + Pyruvate | cytoplasm | - | J054_RS18855 or WP_002890227.1 | -
LYS6OR: L-Lysine:NAD+ 6-oxidoreductase (deaminating) | H2O + L-lysine + NAD+ ⇌ L-allysine + H+ + NADH + Ammonium | cytoplasm | - | J054_RS07115 | -
LYSAM: Lysine 2,3-aminomutase (EC 5.4.3.2) | L-lysine ⇌ (3S)-3,6-Diaminohexanoate | cytoplasm | 5.4.3.2 | J054_RS12760 | -
LYSDC: lysine decarboxylase | H+ + L-lysine → 1,5-Diaminopentane + CO2 | cytoplasm | 4.1.1.18 | WP_002916576.1 or J054_RS25235 or J054_RS05385 | -
DAPAT: Cadaverine aminotranferase | 1,5-Diaminopentane + 2-Oxoglutarate → L-glutamate + H2O + H+ + Piperideine | cytoplasm | - | - | -
APTNAT: 5-aminopentanoate:2-oxoglutarate aminotransferase | 5-Aminopentanoate + 2-Oxoglutarate ⇌ L-glutamate + 5-Oxopentanoate | cytoplasm | 2.6.1.48 | - | -
SDPTA: succinyldiaminopimelate transaminase | 2-Oxoglutarate + N-Succinyl-LL-2,6-diaminoheptanedioate ⇌ L-glutamate + N-Succinyl-2-L-amino-6-oxoheptanedioate | cytoplasm | 2.6.1.17 | 1304924.3.886_8.peg | -
OXPTNDH: glutarate-semialdehyde:NAD+ oxidoreductase | H2O + NAD+ + 5-Oxopentanoate ⇌ Glutarate + 2 H+ + NADH | cytoplasm | 1.2.1.20 | - | -
GLCOAS: glutaryl-CoA synthetase | ATP + CoA + Glutarate → ADP + glutaryl-CoA(5-) + phosphate | cytoplasm | 6.2.1.6 | - | -
PPRDNDH: Piperideine dehydrogenase | 2 H2O + NAD+ + Piperideine → 5-Aminopentanoate + H+ + NADH | cytoplasm | 1.5.1 | - | -
LYSR: Lysine racemase | L-lysine ⇌ D-lysine | cytoplasm | - | J054_RS11090 or J054_RS00795 | -
DAHAM: D-2,6-Diaminohexanoic acid 5,6-aminomutase | D-lysine ⇌ 2,5-Diaminohexanoate | cytoplasm | - | WP_002889272.1 | -
4HTHDS: 4-hydroxy-tetrahydrodipicolinate synthase | L-Aspartate 4-semialdehyde + Pyruvate ⇌ 4-hydroxy-tetrahydrodipicolinate + H2O + H+ | cytoplasm | - | 1304924.3.1575.peg or 1304924.3.1984.peg or 1304924.3.2865.peg | -
4HTHDR: 4-hydroxy-tetrahydrodipicolinate reductase | 4-hydroxy-tetrahydrodipicolinate + H+ + NADH ⇌ H2O + NAD+ + 2,3,4,5-Tetrahydrodipicolinate | cytoplasm | - | 1304924.3.2359.peg | -
THDPS: tetrahydrodipicolinate succinylase | H2O + Succinyl-CoA + 2,3,4,5-Tetrahydrodipicolinate → CoA + N-Succinyl-2-L-amino-6-oxoheptanedioate | cytoplasm | 2.3.1.117 | 1304924.3.4161.peg | -
DAPDA: N-acetyl-L,L-diaminopimelate deacetylase | H2O + N6-Acetyl-LL-2,6-diaminoheptanedioate ⇌ LL-2,6-Diaminoheptanedioate + Acetate | cytoplasm | 3.5.1.47 | 1304924.3.3035_17.peg | -
DAPE: diaminopimelate epimerase | LL-2,6-Diaminoheptanedioate ⇌ meso-2,6-Diaminoheptanedioate | cytoplasm | 5.1.1.7 | J054_RS10920 or WP_002883394.1 | -
DAPDC: diaminopimelate decarboxylase | meso-2,6-Diaminoheptanedioate + H+ → CO2 + L-lysine | cytoplasm | 4.1.1.20 | 1304924.3.3025_22.peg or 1304924.3.3787_22.peg or 1304924.3.4847_21.peg | -
HMR_6975: HMR 6975 | S-Adenosyl-L-methionine + Peptidyl-L-lysine → Protein N6-Methyl-L-Lysine + S-Adenosyl-L-homocysteine | cytoplasm | 2.1.1.43 | J054_RS01685 | -
HMR_6976: S-Adenosyl-L-Methionine:Cytochrome-C-L-Lysine N6-Methyltransferase | Protein N6-Methyl-L-Lysine + S-Adenosyl-L-methionine → Protein N6,N6-dimethyl-L-lysine + S-Adenosyl-L-homocysteine | cytoplasm | 2.1.1.43 | J054_RS01685 | -
SDPDS: succinyl-diaminopimelate desuccinylase | H2O + N-Succinyl-LL-2,6-diaminoheptanedioate → LL-2,6-Diaminoheptanedioate + Succinate | cytoplasm | 3.5.1.18 | 1304924.3.1977.peg | -